Histidine metabolism in Escherichia coli P0299438 5
Subsystem of AGORA2 Escherichia coli P0299438 5, a genome-scale metabolic model of Escherichia coli P0299438 5, version 2.01. It holds 12 reactions and 9 genes.

- ATP + 5-Phospho-alpha-D-ribose 1-diphosphate -> Diphosphate + 1-(5-Phosphoribosyl)-ATP in the cytosol. ATP phosphoribosyltransferase (EC 2.4.2.17), encoded by 1116040.3.2159_1.peg.
- H2O + 1-(5-Phosphoribosyl)-ATP -> H+ + Diphosphate + 1-(5-Phosphoribosyl)-AMP in the cytosol. phosphoribosyl-ATP pyrophosphatase (EC 3.6.1.31), encoded by 1116040.3.2166_5_4.peg.
- H2O + 1-(5-Phosphoribosyl)-AMP -> 1-(5-Phosphoribosyl)-5-[(5-phosphoribosylamino)methylideneamino]imidazole-4-carboxamide in the cytosol. phosphoribosyl-AMP cyclohydrolase (EC 3.5.4.19), encoded by 1116040.3.2166_5_4.peg.
- 1-(5-Phosphoribosyl)-5-[(5-phosphoribosylamino)methylideneamino]imidazole-4-carboxamide <-> 5-[(5-phospho-1-deoxyribulos-1-ylamino)methylideneamino]-1-(5-phosphoribosyl)imidazole-4-carboxamide in the cytosol. 1-(5-phosphoribosyl)-5-[(5-phosphoribosylamino)methylideneamino)imidazole-4-carboxamide isomerase (EC 5.3.1.16), encoded by 1116040.3.2164_6.peg.
- L-glutamine + 5-[(5-phospho-1-deoxyribulos-1-ylamino)methylideneamino]-1-(5-phosphoribosyl)imidazole-4-carboxamide -> 5-Amino-1-(5-Phospho-D-ribosyl)imidazole-4-carboxamide + D-erythro-1-(Imidazol-4-yl)glycerol 3-phosphate + L-glutamate + H+ in the cytosol. Imidazole-glycerol-3-phosphate synthase (EC 2.4.2.-), encoded by 1116040.3.2163_7.peg.
- D-erythro-1-(Imidazol-4-yl)glycerol 3-phosphate -> H2O + 3-(Imidazol-4-yl)-2-oxopropyl phosphate in the cytosol. imidazoleglycerol-phosphate dehydratase (EC 4.2.1.19), encoded by 1116040.3.2162_11_8.peg.
- 2-Oxoglutarate + L-Histidinol phosphate <-> L-glutamate + 3-(Imidazol-4-yl)-2-oxopropyl phosphate in the cytosol. Histidinol-phosphate aminotransferase (EC 2.6.1.9), encoded by 1116040.3.2161_9.peg.
- H2O + L-Histidinol phosphate -> L-Histidinol + phosphate in the cytosol. histidinol-phosphatase (EC 3.1.3.15), encoded by 1116040.3.2162_11_8.peg.
- H2O + L-Histidinol + 2 NAD+ -> 3 H+ + L-histidine + 2 NADH in the cytosol. histidinol dehydrogenase (EC 1.1.1.23), encoded by 1116040.3.2160_15.peg.
- L-Histidinol + NAD+ <-> H+ + L-Histidinal + NADH in the cytosol. L-histidinol:NAD+ oxidoreductase, encoded by ECP02994385_RS11115.
- H2O + L-Histidinal + NAD+ -> 2 H+ + L-histidine + NADH in the cytosol. L-histidinal:NAD+ oxidoreductase, encoded by ECP02994385_RS11115.
- H2O + Indole-3-acetamide -> indole-3-acetate + Ammonium in the cytosol. iad[c] amidohydrolase (EC 3.5.1.4), encoded by ECP02994385_RS01265.

Genes: 1116040.3.2159_1.peg, 1116040.3.2160_15.peg, ECP02994385_RS11115, 1116040.3.2162_11_8.peg, 1116040.3.2161_9.peg, 1116040.3.2163_7.peg, ECP02994385_RS01265, 1116040.3.2166_5_4.peg, 1116040.3.2164_6.peg